tarmodcandida (hongzhonglu/AlphaGEM): Thiamine metabolism
Organism: Saccharomyces cerevisiae S288C
11 reactions and 5 genes.

reaction | equation | compartment | EC | gene rule | PMID
thiamine diphosphokinase | ATP + thiamine -> AMP + H+ + TDP | cytosol | 2.7.6.2 | A0A1D8PNT8 | -
thiamine-diphosphate kinase | ATP + TDP -> ADP + thiamine(1+) triphosphate(4-) | cytosol | 2.7.6.2 | A0A1D8PNT8 | -
4-amino-5-hydroxymethyl-2-methylpyrimidine synthetase | 5'-phosphoribosyl-5-aminoimidazole -> 4-amino-5-hydroxymethyl-2-methylpyrimidine + glycolaldehyde + H+ + phosphate | cytosol | - | Q5A3Y5 | -
thiaminase | H2O + thiamine -> 4-amino-5-hydroxymethyl-2-methylpyrimidine + 5-(2-hydroxyethyl)-4-methylthiazole + H+ | cytosol | - | - | -
hydroxyethylthiazole kinase | 5-(2-hydroxyethyl)-4-methylthiazole + ATP -> 4-methyl-5-(2-phosphonooxyethyl)thiazole + ADP + H+ | cytosol | 2.5.1.3, 2.7.1.50 | Q5AEJ1 | -
thiamine-phosphate diphosphorylase | 4-amino-2-methyl-5-diphosphomethylpyrimidine + 4-methyl-5-(2-phosphonooxyethyl)thiazole + H+ -> diphosphate + TMP | cytosol | 2.5.1.3, 2.7.1.50 | Q5AEJ1 | -
thiamine-phosphate kinase | ATP + TMP -> ADP + TDP | cytosol | - | - | -
thiazole phosphate synthesis (ribose 5-phosphate) | H+ + L-cysteine + L-glycine + O-acetyl-L-homoserine + ribose-5-phosphate -> 4-methyl-5-(2-phosphonooxyethyl)thiazole + acetate + ammonium + CO2 + gamma-aminobutyrate + 3 H2O + pyruvate | cytosol | - | - | -
thiazole phosphate synthesis (xylulose 5-phosphate) | D-xylulose 5-phosphate + H+ + L-cysteine + L-glycine + O-acetyl-L-homoserine -> 4-methyl-5-(2-phosphonooxyethyl)thiazole + acetate + ammonium + CO2 + gamma-aminobutyrate + 3 H2O + pyruvate | cytosol | - | - | -
L-cysteine:sulfur-acceptor sulfurtransferase | (sulfur carrier)-H + L-cysteine <-> L-alanine + (sulfur carrier)-SH | mitochondrion | 2.8.1.7 | P87185 | -
Thiamine thiazole synthase (Thiazole biosynthetic enzyme) | L-glycine + NAD + Sulfur donor <-> 3 H2O + nicotinamide + ADP-5-ethyl-4-methylthiazole-2-carboxylate | cytosol | - | Q5ANB7 | -